One subsystem of SRR9206475.asm1 (Gibbons-Lab/2021_microbiome_course_data), a genome-scale metabolic model of an organism or community that the file does not name: 10 reactions and 7 genes.
The model file names no subsystems; reactions are grouped by the subsystem or pathway that their identifiers have in BiGG, VMH, KEGG or MetaCyc, so a group may be only a fragment of its pathway.

- Aminoacetaldehyde C2H5NO + H2O + NAD+ => Glycine + 2 H+ + NADH in the cytosol. Aldehyde dehydrogenase  aminoacetaldehyde  NAD, no gene assigned. MetaNetX MNXR95752.
- L-Arabinose + H+ + NADPH <=> L Arabinitol + NADP+ in the cytosol. Arabinose reductase (EC 1.1.1.2, 1.1.1.21), encoded by k141_818_99. MetaNetX MNXR95911.
- D Galactarate => 5 Dehydro 4 deoxy D glucarate + H2O in the cytosol. Galactarate dehydratase (EC 4.2.1.42), encoded by k141_714_107. Rhea 16005, 16006; KEGG R05608; MetaNetX MNXR99955.
- 5 Dehydro 4 deoxy D glucarate + H+ => 2 5 Dioxopentanoate + CO2 + H2O in the cytosol. 5 dehydro 4 deoxyglucarate dehydratase, no gene assigned. MetaNetX MNXR97069.
- 2 Glyoxylate + H+ => 2 Hydroxy 3 oxopropanoate + CO2 in the cytosol. Glyoxalate carboligase (EC 4.1.1.47), encoded by k141_903_32. Rhea 10136, 10137; KEGG R00013; MetaNetX MNXR100303.
- (R)-Glycerate + NAD+ <=> 2 Hydroxy 3 oxopropanoate + H+ + NADH in the cytosol. 2 hydroxy 3 oxopropionate reductase  NAD (EC 1.1.1.60), no gene assigned. Rhea 18845, 18846; KEGG R01745; MetaNetX MNXR100682.
- 2-Inosose + ATP => ADP + Dihydroxyacetone phosphate + 2 H+ + Malonate semialdehyde in the cytosol. Inositol catabolic reactions  lumped, encoded by k141_65_37 and k141_903_32. MetaNetX MNXR100843.
- Alpha L Arabinan + 3 H2O => 3 L-Arabinose in the extracellular space. Alpha N arabinofuranosidase, encoded by k141_481_18. MetaNetX MNXR100955.
- Beta D glucose 6 phosphate <=> Beta D Glucose 1 phosphate in the cytosol. B phosphoglucomutase (EC 5.4.2.6), encoded by k141_294_183. Rhea 20113, 20114; KEGG R02728; MetaNetX MNXR102549.
- FADH2 [cytosol] + 2 H+ [extracellular space] + Menaquinone 7 [cytosol] => FAD [cytosol] + 2 H+ [cytosol] + Menaquinol 7 [cytosol]. Succinate dehydrogenase, encoded by k141_549_2. MetaNetX MNXR104631.

Subsystem: Carbohydrates and related molecules